Folate biosynthesis in Neisseria meningitidis (strain alpha14)
Subsystem of Path2Models BMID000000140349, a genome-scale metabolic model of Neisseria meningitidis (strain alpha14). It holds 21 reactions and 19 genes.
The model assigns no subsystems; reactions are grouped by the KEGG pathway of their KEGG reaction, so a group may be only a fragment of its pathway. Arrows are two-way because the pipeline did not curate directions.

1. dihydrofolate:NAD+ oxidoreductase, EC 1.5.1.3
   H(+) + NADH(2-) + folate <=> dihydrofolate(2-) + NAD(+)  (intracellular)
   Genes: NMO_1732
   KEGG R02235

2. 5,6,7,8-tetrahydrofolate:NAD+ oxidoreductase, EC 1.5.1.3
   H(+) + NADH(2-) + dihydrofolate(2-) <=> (6S)-5,6,7,8-tetrahydrofolate + NAD(+)  (intracellular)
   Genes: NMO_1732
   KEGG R00936

3. 5,6,7,8-tetrahydrofolate:NAD+ oxidoreductase, EC 1.5.1.3
   2 H(+) + 2 NADH(2-) + folate <=> (6S)-5,6,7,8-tetrahydrofolate + 2 NAD(+)  (intracellular)
   Genes: NMO_1732
   KEGG R00937

4. 5,6,7,8-tetrahydrofolate:NADP+ oxidoreductase, EC 1.5.1.3
   H(+) + dihydrofolate(2-) + NADPH <=> NADP(+) + (6S)-5,6,7,8-tetrahydrofolate  (intracellular)
   Genes: NMO_1732 or MetaCyc_GJMX_1729_MONOMER
   KEGG R00939

5. dihydrofolate:NADP+ oxidoreductase, EC 1.5.1.3
   H(+) + NADPH + folate <=> dihydrofolate(2-) + NADP(+)  (intracellular)
   Genes: NMO_1732
   KEGG R02236

6. 7,8-dihydropteroate:L-glutamate ligase (ADP-forming), EC 6.3.2.12, 6.3.2.17
   H(+) + dihydrofolate(2-) + ADP + phosphate <=> ATP + L-glutamate + 7,8-dihydropteroate  (intracellular)
   Genes: NMO_0585 or MetaCyc_GJMX_582_MONOMER
   KEGG R02237

7. 2-amino-4-hydroxy-6-hydroxymethyl-7,8-dihydropteridine-diphosphate:4-aminobenzoate 2-amino-4-hydroxydihydropteridine-6-methenyltransferase, EC 2.5.1.15
   2-Amino-4-hydroxy-6-hydroxymethyl-7,8-dihydropteridine diphosphate + 4-aminobenzoate <=> diphosphate(3-) + 7,8-dihydropteroate  (intracellular)
   Genes: NMO_1510 or MetaCyc_GJMX_1507_MONOMER
   KEGG R03067

8. 2-amino-4-hydroxy-6-hydroxymethyl-7,8-dihydropteridine:4-aminobenzoate 2-amino-4-hydroxydihydropteridine-6-methenyltransferase, EC 2.5.1.15
   H2O + 7,8-dihydropteroate <=> 4-aminobenzoate + 2-amino-6-(hydroxymethyl)-7,8-dihydropteridin-4-ol  (intracellular)
   Genes: NMO_1510
   KEGG R03066

9. ATP:2-amino-4-hydroxy-6-hydroxymethyl-7,8-dihydropteridine 6'-pyrophosphotransferase, EC 2.7.6.3
   H(+) + 2-Amino-4-hydroxy-6-hydroxymethyl-7,8-dihydropteridine diphosphate + AMP <=> ATP + 2-amino-6-(hydroxymethyl)-7,8-dihydropteridin-4-ol  (intracellular)
   Genes: NMO_0636 or MetaCyc_GJMX_636_MONOMER
   KEGG R03503

10. 2-amino-4-hydroxy-6-(D-erythro-1,2,3-trihydroxypropyl)-7,8-dihydropteridine glycolaldehyde-lyase, EC 4.1.2.25
   7,8-dihydroneopterin <=> glycolaldehyde + 2-amino-6-(hydroxymethyl)-7,8-dihydropteridin-4-ol  (intracellular)
   Genes: NMO_0965 or MetaCyc_GJMX_963_MONOMER
   KEGG R03504

11. 4-amino-4-deoxychorismate pyruvate-lyase, EC 4.1.3.38
   H(+) + pyruvate + 4-aminobenzoate <=> 4-amino-4-deoxychorismate(1-)  (intracellular)
   Genes: NMO_0198 or MetaCyc_GJMX_551_MONOMER
   KEGG R05553

12. chorismate:L-glutamine aminotransferase, EC 2.6.1.85
   chorismate(2-) + L-glutamine zwitterion <=> 4-amino-4-deoxychorismate(1-) + L-glutamate  (intracellular)
   Genes: NMO_0198 or MetaCyc_GJMX_366_MONOMER or MetaCyc_GJMX_204_MONOMER
   KEGG R01716

13. Tetrahydrofolyl-[Glu](n):L-glutamate gamma-ligase (ADP-forming), EC 6.3.2.17
   Tetrahydrofolyl-[Glu](n) + ATP + L-glutamate <=> Tetrahydrofolyl-[Glu](n) + ADP + phosphate  (intracellular)
   Genes: NMO_0585
   KEGG R04241

14. Tetrahydrofolate:L-glutamate gamma-ligase (ADP-forming), EC 6.3.2.17
   ATP + (6S)-5,6,7,8-tetrahydrofolate + L-glutamate <=> a tetrahydrofolate-glutamate + ADP + phosphate  (intracellular)
   Genes: NMO_0585
   KEGG R00942

15. R04638, EC 3.6.1.-, 3.6.1.n4
   H2O + 7,8-dihydroneopterin 3'-triphosphate(4-) <=> H(+) + diphosphate(3-) + 7,8-dihydroneopterin 3'-phosphate(2-)  (intracellular)
   KEGG R04638

16. R04621, EC 3.6.1.-
   phosphate + 7,8-dihydroneopterin <=> 7,8-dihydroneopterin 3'-phosphate(2-) + H2O  (intracellular)
   KEGG R04621

17. 5,6,7,8-tetrahydrofolate:NADP+ oxidoreductase, EC 1.5.1.3
   2 H(+) + 2 NADPH + folate <=> 2 NADP(+) + (6S)-5,6,7,8-tetrahydrofolate  (intracellular)
   Genes: NMO_1732
   KEGG R00940

18. 7-aminomethyl-7-carbaguanine:NADP+ oxidoreductase, EC 1.7.1.13
   3 H(+) + 7-cyano-7-deazaguanine + 2 NADPH <=> 7-ammoniomethyl-7-deazaguanine + 2 NADP(+)  (intracellular)
   Genes: NMO_1723 or MetaCyc_GJMX_1720_MONOMER
   KEGG R07605

19. 7-carboxy-7-carbaguanine:ammonia ligase (ADP-forming), EC 6.3.4.20
   H(+) + H2O + 7-cyano-7-deazaguanine + ADP + phosphate <=> NH4(+) + ATP + 7-carboxy-7-deazaguanine  (intracellular)
   Genes: NMO_0407
   KEGG R09978

20. 2-amino-4-hydroxy-6-(erythro-1,2,3-trihydroxypropyl) dihydropteridine triphosphate lyase, EC 4.2.3.12
   H(+) + triphosphate(4-) + 6-pyruvoyl-5,6,7,8-tetrahydropterin <=> H(+) + 7,8-dihydroneopterin 3'-triphosphate(4-)  (intracellular)
   Genes: NMO_0409 or MetaCyc_GJMX_410_MONOMER
   KEGG R04286

21. 7,8-dihydroneopterin 3'-triphosphate acetaldehyde-lyase (6-carboxy-5,6,7,8-tetrahydropterin and triphosphate-forming), EC 4.1.2.50
   H(+) + H2O + 7,8-dihydroneopterin 3'-triphosphate(4-) <=> 2 H(+) + 6-carboxy-5,6,7,8-tetrahydropterin + triphosphate(4-) + acetaldehyde  (intracellular)
   Genes: NMO_0409
   KEGG R09959